Terpenoid backbone biosynthesis - Chlamydia trachomatis RC-L2/55
KEGG pathway ctrc00900
Organism: Chlamydia trachomatis RC-L2/55 (Prokaryotes > Bacteria > Chlamydiota > Chlamydia)
Projected from a reference pathway through KEGG orthologs, so not all of it need apply to this organism.
Only part of this genome's gene assignments is listed here.
Class: Metabolism > Metabolism of terpenoids and polyketides

C5 isoprenoid biosynthesis, non-mevalonate pathway (module M00096, partly present)
(1) D-Glyceraldehyde 3-phosphate + Pyruvate <=> 1-Deoxy-D-xylulose 5-phosphate. Pyruvate + D-Glyceraldehyde 3-phosphate <=> 1-Deoxy-D-xylulose 5-phosphate + CO2 (R05636, EC 2.2.1.7). Catalysed by 1-deoxy-D-xylulose-5-phosphate synthase: CTRC55_01720.
(2) 1-Deoxy-D-xylulose 5-phosphate => 2-C-Methyl-D-erythritol 4-phosphate. 2-C-Methyl-D-erythritol 4-phosphate + NADP+ <=> 1-Deoxy-D-xylulose 5-phosphate + NADPH + H+ (R05688, EC 1.1.1.267). Catalysed by 1-deoxy-D-xylulose-5-phosphate reductoisomerase: CTRC55_00385.
(3) 2-C-Methyl-D-erythritol 4-phosphate => 4-(Cytidine 5'-diphospho)-2-C-methyl-D-erythritol. 2-C-Methyl-D-erythritol 4-phosphate + CTP <=> 4-(Cytidine 5'-diphospho)-2-C-methyl-D-erythritol + Diphosphate (R05633, EC 2.7.7.60). Catalysed by 2-C-methyl-D-erythritol 4-phosphate cytidylyltransferase: ispD (CTRC55_02430).
(4) 4-(Cytidine 5'-diphospho)-2-C-methyl-D-erythritol => 2-Phospho-4-(cytidine 5'-diphospho)-2-C-methyl-D-erythritol. 4-(Cytidine 5'-diphospho)-2-C-methyl-D-erythritol + ATP <=> 2-Phospho-4-(cytidine 5'-diphospho)-2-C-methyl-D-erythritol + ADP (R05634, EC 2.7.1.148). Catalysed by 4-diphosphocytidyl-2-C-methyl-D-erythritol kinase: CTRC55_04270.
(5) 2-Phospho-4-(cytidine 5'-diphospho)-2-C-methyl-D-erythritol => 2-C-Methyl-D-erythritol 2,4-cyclodiphosphate. 2-Phospho-4-(cytidine 5'-diphospho)-2-C-methyl-D-erythritol <=> 2-C-Methyl-D-erythritol 2,4-cyclodiphosphate + CMP (R05637, EC 4.6.1.12). Catalysed by 2-C-methyl-D-erythritol 2,4-cyclodiphosphate synthase: ispF (CTRC55_02275).
(6) 2-C-Methyl-D-erythritol 2,4-cyclodiphosphate => 1-Hydroxy-2-methyl-2-butenyl 4-diphosphate. 2-C-Methyl-D-erythritol 2,4-cyclodiphosphate + 2 Reduced ferredoxin <=> 1-Hydroxy-2-methyl-2-butenyl 4-diphosphate + H2O + 2 Oxidized ferredoxin (R08689, EC 1.17.7.1). Catalysed by (E)-4-hydroxy-3-methylbut-2-enyl-diphosphate synthase: CTRC55_00310. Alternatively: 1-Hydroxy-2-methyl-2-butenyl 4-diphosphate + H2O + Oxidized flavodoxin <=> 2-C-Methyl-D-erythritol 2,4-cyclodiphosphate + Reduced flavodoxin (R10859, EC 1.17.7.3). Catalysed by (E)-4-hydroxy-3-methylbut-2-enyl-diphosphate synthase: CTRC55_00310.
(7) 1-Hydroxy-2-methyl-2-butenyl 4-diphosphate => Isopentenyl diphosphate. 1-Hydroxy-2-methyl-2-butenyl 4-diphosphate + 2 Reduced ferredoxin + 2 H+ <=> Isopentenyl diphosphate + 2 Oxidized ferredoxin + H2O (R05884, EC 1.17.7.4). Catalysed by 4-hydroxy-3-methylbut-2-en-1-yl diphosphate reductase: ispH (CTRC55_04600).
(8) Isopentenyl diphosphate <=> Dimethylallyl diphosphate. Reaction R01123.

C10-C20 isoprenoid biosynthesis, bacteria (module M00364, partly present)
(1) Dimethylallyl diphosphate + Isopentenyl diphosphate => Geranyl diphosphate. Dimethylallyl diphosphate + Isopentenyl diphosphate <=> Diphosphate + Geranyl diphosphate (R01658, EC 2.5.1.1). Catalysed by geranylgeranyl diphosphate synthase, type II: CTRC55_03315.
(2) Geranyl diphosphate + Isopentenyl diphosphate => trans,trans-Farnesyl diphosphate. Geranyl diphosphate + Isopentenyl diphosphate <=> Diphosphate + trans,trans-Farnesyl diphosphate (R02003, EC 2.5.1.10). Catalysed by geranylgeranyl diphosphate synthase, type II: CTRC55_03315.
(3) trans,trans-Farnesyl diphosphate + Isopentenyl diphosphate => Geranylgeranyl diphosphate. trans,trans-Farnesyl diphosphate + Isopentenyl diphosphate <=> Diphosphate + Geranylgeranyl diphosphate (R02061, EC 2.5.1.29). Catalysed by geranylgeranyl diphosphate synthase, type II: CTRC55_03315.

Further reactions
* trans-Anhydromevalonate 5-phosphate => Isopentenyl phosphate. trans-Anhydromevalonate 5-phosphate <=> Isopentenyl phosphate + CO2 (R12895, EC 4.1.1.126). Catalysed by flavin prenyltransferase: CTRC55_01135.
* 1-Hydroxy-2-methyl-2-butenyl 4-diphosphate => Dimethylallyl diphosphate. Dimethylallyl diphosphate + 2 Oxidized ferredoxin + H2O <=> 1-Hydroxy-2-methyl-2-butenyl 4-diphosphate + 2 Reduced ferredoxin + 2 H+ (R08210, EC 1.17.7.4). Catalysed by 4-hydroxy-3-methylbut-2-en-1-yl diphosphate reductase: ispH.
* trans,trans-Farnesyl diphosphate => di-trans,poly-cis-Undecaprenyl diphosphate. trans,trans-Farnesyl diphosphate + 8 Isopentenyl diphosphate <=> di-trans,poly-cis-Undecaprenyl diphosphate + 8 Diphosphate (R06447, EC 2.5.1.31). Catalysed by undecaprenyl diphosphate synthase: CTRC55_02365.
